Cysteine Metabolism in Escherichia coli str. K-12 substr. MG1655
Subsystem of 1505 (RamanLab/minRerouting), a genome-scale metabolic model of Escherichia coli str. K-12 substr. MG1655. It holds 14 reactions and 27 genes.

1. Sulfate adenyltransferase, EC 2.7.7.4
   ATP + H2O + Sulfate + GTP → Phosphate + GDP + Diphosphate + Adenosine 5'-phosphosulfate  (cytosol)
   Genes: cysD [b2752] and cysN [b2751]

2. Adenylyl-sulfate kinase, EC 2.7.1.25
   ATP + Adenosine 5'-phosphosulfate → H+ + ADP + 3'-Phosphoadenylyl sulfate  (cytosol)
   Genes: cysC [b2750]

3. Phosphoadenylyl-sulfate reductase (thioredoxin), EC 1.8.4.8
   3'-Phosphoadenylyl sulfate + Reduced thioredoxin → 2 H+ + Sulfite + Oxidized thioredoxin + Adenosine 3',5'-bisphosphate  (cytosol)
   Genes: (trxC [b2582] and cysH [b2762]) or (trxA [b3781] and cysH [b2762])

4. 3',5'-bisphosphate nucleotidase, EC 3.1.3.7, 3.1.3.97
   Adenosine 3',5'-bisphosphate + H2O → Phosphate + AMP  (cytosol)
   Genes: cysQ [b4214]

5. Sulfite reductase (NADPH2), EC 1.8.1.2
   5 H+ + Sulfite + 3 NADPH → Hydrogen sulfide + 3 NADP+ + 3 H2O  (cytosol)
   Genes: cysJ [b2764] and cysI [b2763]

6. Cysteine synthase, EC 2.5.1.47, 2.5.1.65
   Hydrogen sulfide + O-Acetyl-L-serine → H+ + Acetate + L-Cysteine  (cytosol)
   Genes: cysM [b2421] or cysK [b2414]

7. Cysteine Desulfhydrase, EC 4.4.1.1, 4.4.1.28, 4.4.1.8
   L-Cysteine + H2O → Hydrogen sulfide + Ammonium + Pyruvate  (cytosol)
   Genes: metC [b3008] or tnaA [b3708]

8. Cysteine transaminase, EC 2.6.1.1, 2.6.1.3
   2-Oxoglutarate + L-Cysteine → L-Glutamate + Mercaptopyruvate  (cytosol)
   Genes: aspC [b0928]

9. 3-mercaptopyruvate sulfurtransferase, EC 2.8.1.2
   Hydrogen cyanide + Mercaptopyruvate → H+ + Thiocyanate + Pyruvate  (cytosol)
   Genes: sseA [b2521]

10. Phosphoadenylyl-sulfate reductase (glutaredoxin), EC 1.8.4.8
   3'-Phosphoadenylyl sulfate + Glutaredoxin (reduced) → 2 H+ + Sulfite + Adenosine 3',5'-bisphosphate + Glutaredoxin (oxidized)  (cytosol)
   Genes: (grxC [b3610] and cysH [b2762]) or (grxA [b0849] and cysH [b2762]) or (grxB [b1064] and cysH [b2762]) or (grxD [b1654] and cysH [b2762])

11. Serine O-acetyltransferase, EC 2.3.1.30
   L-Serine + Acetyl-CoA ⇌ O-Acetyl-L-serine + CoA  (cytosol)
   Genes: cysE [b3607]

12. Alanyl aminopeptidase (cys-gly), EC 3.4.11.1, 3.4.11.2, 3.4.11.23
   Cys Gly + H2O → L-Cysteine + Glycine  (cytosol)
   Genes: pepN [b0932] or pepA [b4260] or pepB [b2523] or pepD [b0237]

13. L-cysteine sulfinic acid desulfurase, EC 4.1.1.12, 4.4.1.1
   2 H+ + 3-Sulfino-L-alanine → L-Alanine + Sulfur dioxide  (cytosol)
   Genes: csdA [b2810] or sufS [b1680]

14. D-cysteine desulfhydrase, EC 4.4.1.15
   D-Cysteine + H2O → Hydrogen sulfide + Ammonium + Pyruvate  (cytosol)
   Genes: dcyD [b1919]

Genes: metC, tnaA, cysD, cysN, cysE, cysM, cysK, cysQ, trxC, cysH, trxA, cysJ, cysI, cysC, sseA, pepN, pepA, pepB, pepD, grxC, grxA, grxB, grxD, csdA, sufS, dcyD, aspC